# Cardiolipin Biosynthesis CL(14:1(11Z)/15:1(11Z)/18:0/23:1(9Z)) (PW009860)

Organism: Saccharomyces cerevisiae S288C
Source: YMDB

## Proteins
Probable 1-acyl-sn-glycerol-3-phosphate acyltransferase (SLC1, YDL052C, P33333); Glycerol-3-phosphate O-acyltransferase 1 (GPT1, YBL011W, P32784); Glycerol-3-phosphate O-acyltransferase 2 (GPT2, YKR067W, P36148); Lysophospholipid acyltransferase (ALE1, YOR175C, Q08548); CDP-diacylglycerol--glycerol-3-phosphate 3-phosphatidyltransferase (PGS1, YCL004W, P25578); Phosphatidate cytidylyltransferase (CDS1, YBR029C, P38221); Cardiolipin synthase (CRD1, YDL142C, Q07560); Lipase 5 (TGL5, YOR081C, Q12043); Lipase 4 (TGL4, YKR089C, P36165); Phosphatidylglycerophosphatase GEP4, mitochondrial (GEP4, YHR100C, P38812); Taz1p (N1NWI7); Cld1p (N1P9W4); Mitochondrial distribution and morphology protein 35 (MDM35, YKL053C-A, O60200); Mitochondrial distribution and morphology protein 10 (MDM10, YAL010C, P18409); Maintenance of mitochondrial morphology protein 1 (MMM1, YLL006W, P41800); Mitochondrial distribution and morphology protein 34 (MDM34, YGL219C, P53083); Phosphatidate cytidylyltransferase, mitochondrial (TAM41, YGR046W, P53230); Protein UPS1, mitochondrial (UPS1, YLR193C, Q05776); Lysophosphatidic acid:oleoyl-CoA acyltransferase 1 (LOA1, YPR139C, Q06508); Mitochondrial distribution and morphology protein 12 (MDM12, YOL009C, Q92328)

## Metabolites
Coenzyme A; Glycerol 3-phosphate; Pyrophosphate; LPA(16:0/0:0); Cytidine triphosphate; Palmityl-CoA; Dihydroxyacetone phosphate; Cytidine monophosphate; NADPH; NADP; hexadec-2-enoyl-CoA; palmitoyl-CoA; hydron; water; phosphate; PA(16:0/16:1(9Z)); CL(14:1(11Z)/15:1(11Z)/18:0/23:1(9Z)); 1-MLCL(0:0/16:0/16:0/16:0); 2-MLCL(16:0/16:0/16:0/0:0); CDP-DG(14:1(11Z)/15:1(11Z)); CDP-DG(18:0/23:1(9Z)); PA(14:1(11Z)/15:1(11Z)); PGP(16:0/16:0); PG(16:0/16:0); Glycerone phosphate

## Reactions of these enzymes among the pathway's metabolites
1. PA(14:1(11Z)/15:1(11Z)) + Hydrogen Ion + Cytidine triphosphate => Pyrophosphate + CDP-DG(14:1(11Z)/15:1(11Z)); enzyme: Phosphatidate cytidylyltransferase (CDS1), Phosphatidate cytidylyltransferase, mitochondrial (TAM41)
2. CDP-DG(14:1(11Z)/15:1(11Z)) + Glycerol 3-phosphate => PGP(16:0/16:0) + Hydrogen Ion + Cytidine monophosphate; enzyme: CDP-diacylglycerol--glycerol-3-phosphate 3-phosphatidyltransferase (PGS1)
3. PGP(16:0/16:0) + water => phosphate + PG(16:0/16:0); enzyme: Phosphatidylglycerophosphatase GEP4, mitochondrial (GEP4)
4. PG(16:0/16:0) + CDP-DG(18:0/23:1(9Z)) => Cytidine monophosphate + Hydrogen Ion + CL(14:1(11Z)/15:1(11Z)/18:0/23:1(9Z)); enzyme: Cardiolipin synthase (CRD1)
5. CL(14:1(11Z)/15:1(11Z)/18:0/23:1(9Z)) => 1-MLCL(0:0/16:0/16:0/16:0); enzyme: Cld1p (N1P9W4)
6. 2-MLCL(16:0/16:0/16:0/0:0) => CL(14:1(11Z)/15:1(11Z)/18:0/23:1(9Z)); enzyme: Taz1p (N1NWI7)